One subsystem of Serinicoccus-marinus (paromita98/RECONSTRUCTION-OF-GENOME-SCALE-METABOLIC-MODEL), a genome-scale metabolic model of Serinicoccus marinus: 11 reactions and 1 gene.

1. ATP:NAD+ 2'-phosphotransferase, EC 2.7.1.23
   ATP + NAD => H+ + ADP + NADP  (cytosol)
   Genes: NZ_CP043808_1_1884855_1883953
   KEGG R00104; MetaNetX MNXR101882

2. Glycerone phosphate phosphohydrolase (alkaline optimum), EC 3.1.3.2
   H2O + Glycerone-phosphate => Phosphate + Glycerone  (cytosol)
   KEGG R01010; MetaNetX MNXR95764

3. thiamin monophosphate phosphohydrolase, EC 3.1.3.2
   H2O + Thiamine phosphate => Phosphate + Thiamin  (cytosol)
   KEGG R02135; MetaNetX MNXR104823

4. 4-Nitrophenyl phosphate phosphohydrolase, EC 3.1.3.2
   H2O + 4-Nitrophenyl phosphate => Phosphate + PNP  (cytosol)
   KEGG R03024; MetaNetX MNXR107896

5. 2-Amino-4-hydroxy-6-(erythro-1,2,3-trihydroxypropyl) dihydropteridine triphosphate phosphohydrolase (alkaline optimum), EC 3.1.3.1
   3 H2O + 7,8-Dihydroneopterin 3'-triphosphate => 3 Phosphate + 2 H+ + Dihydroneopterin  (cytosol)
   MetaNetX MNXR95665

6. NAD kinase (GTP), EC 2.7.1.23
   NAD + GTP => H+ + NADP + GDP  (cytosol)
   Genes: NZ_CP043808_1_1884855_1883953

7. NAD kinase (dATP), EC 2.7.1.23
   NAD + dATP => H+ + NADP + dADP  (cytosol)
   Genes: NZ_CP043808_1_1884855_1883953

8. NAD kinase (dGTP), EC 2.7.1.23
   NAD + dGTP => H+ + NADP + dGDP  (cytosol)
   Genes: NZ_CP043808_1_1884855_1883953

9. NAD kinase (dCTP), EC 2.7.1.23
   NAD + dCTP => H+ + NADP + dCDP  (cytosol)
   Genes: NZ_CP043808_1_1884855_1883953

10. NAD kinase (dTTP), EC 2.7.1.23
   NAD + TTP => H+ + NADP + dTDP  (cytosol)
   Genes: NZ_CP043808_1_1884855_1883953

11. alkaline phosphatase, EC 3.1.3.1
   H2O + ethylphosphate => Phosphate + Ethanol  (cytosol)

Subsystem: NAD phosphorylation and dephosphorylation